Cardiolipin Biosynthesis CL(15:0/i-18:0/19:0/a-25:0) (SMP0301370)

Organism: Mus musculus
Category: Metabolite Pathway / Metabolic

Summary
Cardiolipin (CL) is an important component of the inner mitochondrial membrane where it constitutes about 20% of the total lipid composition. It is essential for the optimal function of numerous enzymes that are involved in mitochondrial energy metabolism (Wikipedia). Cardiolipin biosynthesis occurs mainly in the mitochondria, but there also exists an alternative synthesis route for CDP-diacylglycerol that takes place in the endoplasmic reticulum. This second route may supplement this pathway. All membrane-localized enzymes are coloured dark green in the image. First, dihydroxyacetone phosphate (or glycerone phosphate) from glycolysis is used by the cytosolic enzyme glycerol-3-phosphate dehydrogenase [NAD(+)] to synthesize sn-glycerol 3-phosphate. Second, the mitochondrial outer membrane enzyme glycerol-3-phosphate acyltransferase esterifies an acyl-group to the sn-1 position of sn-glycerol 3-phosphate to form 1-acyl-sn-glycerol 3-phosphate (lysophosphatidic acid or LPA). Third, the enzyme 1-acyl-sn-glycerol-3-phosphate acyltransferase converts LPA into phosphatidic acid (PA or 1,2-diacyl-sn-glycerol 3-phosphate) by esterifying an acyl-group to the sn-2 position of the glycerol backbone. PA is then transferred to the inner mitochondrial membrane to continue cardiolipin synthesis. Fourth, magnesium-dependent phosphatidate cytidylyltransferase catalyzes the conversion of PA into CDP-diacylglycerol. Fifth, CDP-diacylglycerol--glycerol-3-phosphate 3-phosphatidyltransferase synthesizes phosphatidylglycerophosphate (PGP). Sixth, phosphatidylglycerophosphatase and protein-tyrosine phosphatase dephosphorylates PGP to form phosphatidylglycerol (PG). Last, cardiolipin synthase catalyzes the synthesis of cardiolipin by transferring a phosphatidyl group from a second CDP-diacylglycerol to PG. It requires a divalent metal cation cofactor.

Proteins
Glycerol-3-phosphate dehydrogenase [NAD(+)], cytoplasmic (Gpd1, P13707); Glycerol-3-phosphate dehydrogenase [NAD(+)], cytoplasmic (Gpd1, Q5DTS5); 1-Acyl-sn-glycerol-3-phosphate acyltransferase epsilon (Agpat5, Q9D1E8); 1-acyl-sn-glycerol-3-phosphate acyltransferase epsilon (Agpat5, Q8CGN6); Phosphatidate cytidylyltransferase 2 (Cds2, Q99L43); Phosphatidate cytidylyltransferase 2 (Cds2, Q6NSU1); CDP-diacylglycerol--glycerol-3-phosphate 3-phosphatidyltransferase, mitochondrial (Pgs1, Q8BHF7); CDP-diacylglycerol--glycerol-3-phosphate 3-phosphatidyltransferase, mitochondrial (Pgs1, Q8R4R7); Phosphatidylglycerophosphatase and protein-tyrosine phosphatase 1 (Ptpmt1, Q66GT5); Phosphatidylglycerophosphatase and protein-tyrosine phosphatase 1 (Ptpmt1, Q9D622); Glycerol-3-phosphate acyltransferase; Cardiolipin synthase

Genes in the diagram
Gpam, Crls1

Metabolites
CDP-DG(15:0/15:0); Coenzyme A; Cytidine monophosphate; Cytidine triphosphate; Dihydroxyacetone phosphate; Glycerol 3-phosphate; Hydrogen Ion; LysoPA(15:0/0:0); NAD; NADH; Oleoyl-CoA; PA(15:0/15:0); PG(16:0/16:0); PGP(15:0/15:0); Phosphate; Pyrophosphate; Tetradecanoyl-CoA ; Water

Reactions among these elements
1. Dihydroxyacetone phosphate + NADH => Glycerol 3-phosphate + NAD; enzyme: Glycerol-3-phosphate dehydrogenase [NAD(+)], cytoplasmic (Gpd1)
2. CDP-DG(15:0/15:0) + Glycerol 3-phosphate => PGP(15:0/15:0) + Cytidine monophosphate; enzyme: CDP-diacylglycerol--glycerol-3-phosphate 3-phosphatidyltransferase, mitochondrial

References
PMID 3027100, PMID 3755721, PMID 3015943, PMID 1721057, PMID 16682971, PMID 16141072